Psychrobacter_sp__S40_bc35__testmultiplegenomes_RAST_fbamodel_SEED_model (TheMEMOLab/SalmonMicrobialGenomeAtlas_SMGA): Histidine metabolism
Organism: Psychrobacter sp.
14 reactions and 19 genes.
The model file names no subsystems; reactions are grouped by the subsystem or pathway that their identifiers have in BiGG, VMH, KEGG or MetaCyc, so a group may be only a fragment of its pathway.

- 2-Oxoglutarate + L-histidinol-phosphate <=> L-Glutamate + imidazole acetol-phosphate in the cytosol_0. 5-Amino-2-oxopentanoate:2-oxoglutarate aminotransferase (EC 2.6.1.9), encoded by Psychrobacter_sp._S40_bc35__testmultiplegenomes.RAST.CDS.576 and Psychrobacter_sp._S40_bc35__testmultiplegenomes.RAST.CDS.2672.
- L-Glutamate + Formamide => H2O + N-Formimino-L-glutamate in the cytosol_0. N-Formimino-L-glutamate formiminohydrolase (EC 3.5.3.8), encoded by Psychrobacter_sp._S40_bc35__testmultiplegenomes.RAST.CDS.246.
- ATP + PRPP => PPi + H+ + Phosphoribosyl-ATP in the cytosol_0. 1 5 phospho D ribosyl ATP diphosphate phospho alpha D ribosyl transferase (EC 2.4.2.17), encoded by Psychrobacter_sp._S40_bc35__testmultiplegenomes.RAST.CDS.123 or Psychrobacter_sp._S40_bc35__testmultiplegenomes.RAST.CDS.579.
- H2O + Phosphoribosyl-ATP => PPi + 2 H+ + Phosphoribosyl-AMP in the cytosol_0. Phosphoribosyl-ATP pyrophosphohydrolase (EC 3.6.1.31), encoded by Psychrobacter_sp._S40_bc35__testmultiplegenomes.RAST.CDS.710.
- H2O + Phosphoribosyl-AMP <=> phosphoribosylformiminoaicar-phosphate in the cytosol_0. 1-(5-phospho-D-ribosyl)-AMP 1,6-hydrolase (EC 3.5.4.19), encoded by Psychrobacter_sp._S40_bc35__testmultiplegenomes.RAST.CDS.710.
- H+ + phosphoribosylformiminoaicar-phosphate <=> phosphoribulosylformimino-AICAR-phosphate in the cytosol_0. N 5 Phospho D ribosylformimino 5 amino 1 5 phospho D ribosyl 4 imidazolecarboxamide ketol isomerase (EC 5.3.1.16), encoded by Psychrobacter_sp._S40_bc35__testmultiplegenomes.RAST.CDS.911.
- L-Glutamine + phosphoribulosylformimino-AICAR-phosphate => L-Glutamate + 2 H+ + D-erythro-imidazol-glycerol-phosphate + AICAR in the cytosol_0. Imidazole-glycerol-3-phosphate synthase (EC 2.4.2.-, 4.1.3.-, 4.3.2.10), encoded by Psychrobacter_sp._S40_bc35__testmultiplegenomes.RAST.CDS.934 or Psychrobacter_sp._S40_bc35__testmultiplegenomes.RAST.CDS.844.
- D-erythro-imidazol-glycerol-phosphate => H2O + imidazole acetol-phosphate in the cytosol_0. D-erythro-1-(Imidazol-4-yl)glycerol 3-phosphate hydro-lyase (EC 4.2.1.19), encoded by Psychrobacter_sp._S40_bc35__testmultiplegenomes.RAST.CDS.935.
- NAD + L-Histidinol <=> NADH + H+ + L-Histidinal in the cytosol_0. L-Histidinol:NAD+ oxidoreductase (EC 1.1.1.23), encoded by Psychrobacter_sp._S40_bc35__testmultiplegenomes.RAST.CDS.578 or Psychrobacter_sp._S40_bc35__testmultiplegenomes.RAST.CDS.577.
- H2O + NAD + L-Histidinal => NADH + 2 H+ + L-Histidine in the cytosol_0. L-Histidinal:NAD+ oxidoreductase (EC 1.1.1.23), encoded by Psychrobacter_sp._S40_bc35__testmultiplegenomes.RAST.CDS.577 or Psychrobacter_sp._S40_bc35__testmultiplegenomes.RAST.CDS.578.
- L-Histidine => NH3 + Urocanate in the cytosol_0. L histidine ammonia lyase urocanate forming (EC 4.3.1.3), encoded by Psychrobacter_sp._S40_bc35__testmultiplegenomes.RAST.CDS.245.
- H+ + 4-Imidazolone-5-propanoate <=> H2O + Urocanate in the cytosol_0. 4,5-Dihydro-4-oxo-5-imidazolepropanoate hydro-lyase (EC 4.2.1.49), encoded by Psychrobacter_sp._S40_bc35__testmultiplegenomes.RAST.CDS.243.
- H2O + H+ + 4-Imidazolone-5-propanoate => N-Formimino-L-glutamate in the cytosol_0. 4-imidazolone-5-propanoate amidohydrolase (EC 3.5.2.7), encoded by Psychrobacter_sp._S40_bc35__testmultiplegenomes.RAST.CDS.247.
- H2O + NAD + Imidazole acetaldehyde => NADH + 2 H+ + 4-Imidazoleacetate in the cytosol_0. Imidazole acetaldehyde:NAD+ oxidoreductase (EC 1.2.1.3), encoded by Psychrobacter_sp._S40_bc35__testmultiplegenomes.RAST.CDS.2831 or Psychrobacter_sp._S40_bc35__testmultiplegenomes.RAST.CDS.2272 or Psychrobacter_sp._S40_bc35__testmultiplegenomes.RAST.CDS.148 or Psychrobacter_sp._S40_bc35__testmultiplegenomes.RAST.CDS.2332.

Genes: Psychrobacter_sp._S40_bc35__testmultiplegenomes.RAST.CDS.576, Psychrobacter_sp._S40_bc35__testmultiplegenomes.RAST.CDS.2672, Psychrobacter_sp._S40_bc35__testmultiplegenomes.RAST.CDS.245, Psychrobacter_sp._S40_bc35__testmultiplegenomes.RAST.CDS.123, Psychrobacter_sp._S40_bc35__testmultiplegenomes.RAST.CDS.579, Psychrobacter_sp._S40_bc35__testmultiplegenomes.RAST.CDS.578, Psychrobacter_sp._S40_bc35__testmultiplegenomes.RAST.CDS.577, Psychrobacter_sp._S40_bc35__testmultiplegenomes.RAST.CDS.710, Psychrobacter_sp._S40_bc35__testmultiplegenomes.RAST.CDS.911, Psychrobacter_sp._S40_bc35__testmultiplegenomes.RAST.CDS.247, Psychrobacter_sp._S40_bc35__testmultiplegenomes.RAST.CDS.934, Psychrobacter_sp._S40_bc35__testmultiplegenomes.RAST.CDS.844, Psychrobacter_sp._S40_bc35__testmultiplegenomes.RAST.CDS.2831, Psychrobacter_sp._S40_bc35__testmultiplegenomes.RAST.CDS.2272, Psychrobacter_sp._S40_bc35__testmultiplegenomes.RAST.CDS.148, Psychrobacter_sp._S40_bc35__testmultiplegenomes.RAST.CDS.2332, Psychrobacter_sp._S40_bc35__testmultiplegenomes.RAST.CDS.246, Psychrobacter_sp._S40_bc35__testmultiplegenomes.RAST.CDS.243, Psychrobacter_sp._S40_bc35__testmultiplegenomes.RAST.CDS.935